One subsystem of bin_015 (David-Lee86/min-com-choc), a genome-scale metabolic model of an organism or community that the file does not name: 3 reactions and 2 genes.

- 5'-deoxyadenosine + phosphate → 5-deoxy-α-D-ribose 1-phosphate + adenine in the cytosol. RXN-14304, encoded by bin_015_contig4_260458_261345_+.
- 5-deoxy-α-D-ribose 1-phosphate ⇌ 5-deoxy-D-ribulose 1-phosphate in the cytosol. RXN-21315, encoded by bin_015_contig26_5601_6698_-.
- 5-deoxy-D-ribulose 1-phosphate ⇌ glycerone phosphate + acetaldehyde in the cytosol. RXN-21316, no gene assigned.

Genes: bin_015_contig4_260458_261345_+, bin_015_contig26_5601_6698_-

Subsystem: 5'-deoxyadenosine degradation I